1261057.4 (emmamglass/bacterialvaginosis_interactions): Exchange and demand reactions
Organism: Gardnerella vaginalis JCP7275
79 reactions.

Boundary reactions, extracellular, both ways: 3MOP; UMP; dAMP; 5-Methyltetrahydrofolate; Sulfate; Co3+; UTP; Ca2+; Na+; Farnesylfarnesylgeraniol; Selenate; 3-Methyl-2-oxobutanoate; Cl-; L-met-L-ala; Ala-Ala; UDP-N-acetylglucosamine; FADH2; Oxaloacetate; Citrate; Catechol; Verbascose; Mn2+; L-alanine-D-glutamate-meso-2,6-diaminoheptanedioate-D-alanine; Uracil; Selenite; Trithionate; Sphinganine 1-phosphate; L-ala-L-his; Mg; Farnesyldiphosphate; L-ala-L-leu; Quinolinate; K+; 6-hydroxymethyl dihydropterin; L-ala-L-gln; fructoselysine; Selenocysteine; L-Prolinylglycine; fe3; Prephenate; 4-Coumarate; TPP; L-Malate; Tetrathionate; tetracosanoate; Malonyl-CoA; Dethiobiotin; Tetradecenoyl-CoA; Dihydropteroate; methymenaquinol 7; Ubiquinol-8; H+; O2; H2O; L-Alanine; L-Arginine; L-Asparagine; L-Aspartate; L-Cysteine; L-Glutamine; L-Glutamate; Glycine; L-Histidine; L-Isoleucine; L-Leucine; L-Lysine; L-Methionine; L-Phenylalanine; L-Proline; L-Serine; L-Threonine; L-Tryptophan; L-Tyrosine; L-Valine; D-Glucose; Co2+; Fe2+; N2.
Boundary reactions, cytosol, leaves the system: Biomass.